YH_bin_27_pep (JianfengLiu1/Biohydrogen_GEMs_iMeta): Folate biosynthesis
Organism: an organism or community that the file does not name
3 reactions and 1 gene.
The model file names no subsystems; reactions are grouped by the subsystem or pathway that their identifiers have in BiGG, VMH, KEGG or MetaCyc, so a group may be only a fragment of its pathway.

- 4-aminobenzoate-glutamate + H2O + H+ ⇌ 4-Aminobenzoate + D-Glutamate in the cytosol. DACL, no gene assigned.
- 2 Amino 4 hydroxy 6 hydroxymethyl 7 8 dihydropteridine + 4-Aminobenzoate → Dihydropteroate + H2O in the cytosol. Dihydropteroate synthase, encoded by YH_bin_27_GM001418. MetaNetX MNXR142732.
- Dihydroneopterin → 2 Amino 4 hydroxy 6 hydroxymethyl 7 8 dihydropteridine + Glycolaldehyde in the cytosol. Dihydroneopterin aldolase, no gene assigned. MetaNetX MNXR138235.